Pathway: Metabolic pathways - Synechococcus sp. CC9902 (part 5 of 6)
KEGG pathway sye01100
Organism: Synechococcus sp. CC9902 (Prokaryotes > Bacteria > Cyanobacteriota > Synechococcus)
Genes are placed on KEGG's reference pathway by orthology. The organism may not use every step.

[Further reactions]
(3R)-3-Hydroxyoctadecanoyl-[acyl-carrier protein] <=> (2E)-Octadecenoyl-[acp]. (3R)-3-Hydroxyoctadecanoyl-[acyl-carrier protein] <=> (2E)-Octadecenoyl-[acp] + H2O (R07764, EC 2.3.1.-, 4.2.1.-). Catalysed by 3-hydroxyacyl-[acyl-carrier-protein] dehydratase: Syncc9902_0556.
(2E)-Octadecenoyl-[acp] <=> Octadecanoyl-[acyl-carrier protein]. (2E)-Octadecenoyl-[acp] + NADH + H+ <=> Octadecanoyl-[acyl-carrier protein] + NAD+ (R07765, EC 1.3.1.9). Catalysed by enoyl-[acyl-carrier protein] reductase I: Syncc9902_0246.
Octanoic acid <=> [Lipoyl-carrier protein E2]-N6-octanoyl-L-lysine. ATP + Octanoic acid + Lipoyl-carrier protein E2 <=> [Lipoyl-carrier protein E2]-N6-octanoyl-L-lysine + AMP + Diphosphate (R12429, EC 6.3.1.20). Catalysed by lipoate---protein ligase: Syncc9902_1628.
Zeaxanthin <=> Adonixanthin. Zeaxanthin + 2 Reduced acceptor + 2 Oxygen <=> Adonixanthin + 2 Acceptor + 3 H2O (R07571, EC 1.14.99.64). Catalysed by beta-carotene/zeaxanthin 4-ketolase: Syncc9902_0972.
Adonixanthin <=> Astaxanthin. Adonixanthin + 2 Reduced acceptor + 2 Oxygen <=> Astaxanthin + 2 Acceptor + 3 H2O (R07573, EC 1.14.99.64). Catalysed by beta-carotene/zeaxanthin 4-ketolase: Syncc9902_0972.
CoA <=> Acyl-carrier protein. CoA + Apo-[acyl-carrier protein] <=> Adenosine 3',5'-bisphosphate + Acyl-carrier protein (R01625, EC 2.7.8.-). Catalysed by 4'-phosphopantetheinyl transferase: Syncc9902_0769.
L-Glutamate <=> L-Glutamine. L-Glutamine + H2O <=> L-Glutamate + Ammonia (R00256, EC 3.5.1.2, 6.3.5.5). Catalysed by carbamoyl-phosphate synthase large subunit: Syncc9902_0836; carbamoyl-phosphate synthase small subunit: Syncc9902_1307; phosphoribosylformylglycinamidine synthase subunit PurQ / glutaminase: Syncc9902_0800.
L-Glutamate <=> D-Glutamate (R00260, EC 5.1.1.3). Catalysed by glutamate racemase: Syncc9902_1321.
(4R)-4-Hydroxy-2-oxoglutarate <=> L-erythro-4-Hydroxyglutamate. L-erythro-4-Hydroxyglutamate + 2-Oxoglutarate <=> (4R)-4-Hydroxy-2-oxoglutarate + L-Glutamate (R05052, EC 2.6.1.1). Catalysed by aspartate aminotransferase: Syncc9902_1182.
Glyoxylate <=> Glycolate. Glycolate + Acceptor <=> Glyoxylate + Reduced acceptor (R00476, EC 1.1.99.14). Catalysed by glycolate dehydrogenase FAD-linked subunit: Syncc9902_1700; glycolate dehydrogenase FAD-binding subunit: Syncc9902_0187; glycolate dehydrogenase iron-sulfur subunit: Syncc9902_0189.
L-Serine + Glyoxylate <=> Glycine + Hydroxypyruvate. L-Serine + Pyruvate <=> Hydroxypyruvate + L-Alanine (R00585, EC 2.6.1.51). Catalysed by alanine-glyoxylate transaminase / serine-glyoxylate transaminase / serine-pyruvate transaminase: Syncc9902_1263.
L-Aspartate <=> N-Acetyl-L-aspartate. N-Acetyl-L-aspartate + H2O <=> Acetate + L-Aspartate (R00488, EC 3.5.1.15). Catalysed by aspartoacylase: Syncc9902_1819.
Acetate <=> Acetyl adenylate. ATP + Acetate <=> Diphosphate + Acetyl adenylate (R00316, EC 6.2.1.1). Catalysed by acetyl-CoA synthetase: Syncc9902_1318.
Acetyl adenylate <=> Acetyl-CoA. Acetyl adenylate + CoA <=> AMP + Acetyl-CoA (R00236, EC 6.2.1.1). Catalysed by acetyl-CoA synthetase: Syncc9902_1318.
Acetaldehyde <=> Acetate. Acetaldehyde + NAD+ + H2O <=> Acetate + NADH + H+ (R00710, EC 1.2.1.3). Catalysed by aldehyde dehydrogenase (NAD+): Syncc9902_1838.
Acetyl phosphate <=> Acetate. Acetyl phosphate + H2O <=> Acetate + Orthophosphate (R00317, EC 3.6.1.7). Catalysed by acylphosphatase: Syncc9902_0745.
Pyruvate <=> Acetyl-CoA. Pyruvate + CoA + NAD+ <=> Acetyl-CoA + CO2 + NADH + H+ (R00209, EC 1.2.1.104). Catalysed by pyruvate dehydrogenase E1 component subunit alpha: Syncc9902_1519; pyruvate dehydrogenase E1 component subunit beta: Syncc9902_1280; dihydrolipoyl dehydrogenase: Syncc9902_1530; pyruvate dehydrogenase E2 component (dihydrolipoyllysine-residue acetyltransferase): Syncc9902_0662.
Pyruvate <=> L-Cysteine. L-Cysteine + H2O <=> Hydrogen sulfide + Pyruvate + Ammonia (R00782, EC 4.4.1.1). Catalysed by cystathionine gamma-lyase: Syncc9902_0666.
L-Cystine <=> Thiocysteine. L-Cystine + H2O <=> Pyruvate + Ammonia + Thiocysteine (R02408, EC 4.4.1.1). Catalysed by cystathionine gamma-lyase: Syncc9902_0666.
L-Cysteate <=> 3-Sulfopyruvate. L-Cysteate + 2-Oxoglutarate <=> 3-Sulfopyruvate + L-Glutamate (R02433, EC 2.6.1.1). Catalysed by aspartate aminotransferase: Syncc9902_1182.
D-Alanine <=> D-Alanyl-D-alanine. ATP + 2 D-Alanine <=> ADP + Orthophosphate + D-Alanyl-D-alanine (R01150, EC 6.3.2.4). Catalysed by D-alanine-D-alanine ligase: Syncc9902_1541.
3-Sulfinylpyruvate <=> 3-Sulfino-L-alanine. 3-Sulfino-L-alanine + 2-Oxoglutarate <=> 3-Sulfinylpyruvate + L-Glutamate (R02619, EC 2.6.1.1). Catalysed by aspartate aminotransferase: Syncc9902_1182.
L-Cysteine + [Enzyme]-cysteine <=> [Enzyme]-S-sulfanylcysteine. [Enzyme]-cysteine + L-Cysteine <=> [Enzyme]-S-sulfanylcysteine + L-Alanine (R07460, EC 2.8.1.7). Catalysed by cysteine desulfurase: Syncc9902_1108, Syncc9902_2109.
Mercaptopyruvate <=> L-Cysteine. L-Cysteine + 2-Oxoglutarate <=> Mercaptopyruvate + Glutamate (R00896, EC 2.6.1.1). Catalysed by aspartate aminotransferase: Syncc9902_1182.
Phosphoenolpyruvate <=> Pyruvate. Nucleoside triphosphate + Pyruvate <=> NDP + Phosphoenolpyruvate (R02320, EC 2.7.1.40). Catalysed by pyruvate kinase: Syncc9902_1063.
Oxaloacetate <=> L-Aspartate. L-Aspartate + H2O + Oxygen <=> Oxaloacetate + Ammonia + Hydrogen peroxide (R00357, EC 1.4.3.16). Catalysed by L-aspartate oxidase: Syncc9902_0355.
2-Oxoglutarate <=> Succinyl-CoA. 2-Oxoglutarate + CoA + NAD+ <=> Succinyl-CoA + CO2 + NADH + H+ (R08549, EC 1.2.1.105). Catalysed by dihydrolipoyl dehydrogenase: Syncc9902_1530.
D-Glutamate <=> D-Glutamine. D-Glutamine + H2O <=> D-Glutamate + Ammonia (R01579, EC 3.5.1.2). Catalysed by phosphoribosylformylglycinamidine synthase subunit PurQ / glutaminase: Syncc9902_0800.
(S)-3-Hydroxyisobutyrate <=> (S)-Methylmalonate semialdehyde. (S)-3-Hydroxyisobutyrate + NAD+ <=> (S)-Methylmalonate semialdehyde + NADH + H+ (R05066, EC 1.1.1.31). Catalysed by 3-hydroxyisobutyrate dehydrogenase: Syncc9902_2237.
(S)-Methylmalonate semialdehyde <=> Methylmalonate. (S)-Methylmalonate semialdehyde + NAD+ + H2O <=> Methylmalonate + NADH + H+ (R03869, EC 1.2.1.3). Catalysed by aldehyde dehydrogenase (NAD+): Syncc9902_1838.
Phenylpyruvate <=> 2-Hydroxy-3-phenylpropenoate (R01378, EC 5.3.2.1). Catalysed by phenylpyruvate tautomerase: Syncc9902_1470.
3-(4-Hydroxyphenyl)pyruvate <=> 2-Hydroxy-3-(4-hydroxyphenyl)propenoate (R03342, EC 5.3.2.1). Catalysed by phenylpyruvate tautomerase: Syncc9902_1470.
Mandelonitrile <=> Prunasin. Prunasin + H2O <=> Mandelonitrile + D-Glucose (R02558, EC 3.2.1.21). Catalysed by beta-glucosidase: Syncc9902_0340.
Prunasin <=> Amygdalin. Prunasin + D-Glucose <=> Amygdalin + H2O (R02985, EC 3.2.1.21). Catalysed by beta-glucosidase: Syncc9902_0340.
Quercetin <=> Isoquercitrin. Isoquercitrin + H2O <=> Quercetin + beta-D-Glucose (R13065, EC 3.2.1.21). Catalysed by beta-glucosidase: Syncc9902_0340.
D-Ribulose 5-phosphate <=> D-Ribulose. ATP + D-Ribulose <=> ADP + D-Ribulose 5-phosphate (R01526, EC 2.7.1.47). Catalysed by D-ribulokinase: Syncc9902_1870.
GTP <=> Guanosine 3'-diphosphate 5'-triphosphate. ATP + GTP <=> AMP + Guanosine 3'-diphosphate 5'-triphosphate (R00429, EC 2.7.6.5). Catalysed by GTP diphosphokinase / guanosine-3',5'-bis(diphosphate) 3'-diphosphatase: Syncc9902_2139.
Guanosine 3'-diphosphate 5'-triphosphate <=> Guanosine 3',5'-bis(diphosphate). Guanosine 3'-diphosphate 5'-triphosphate + H2O <=> Guanosine 3',5'-bis(diphosphate) + Orthophosphate (R03409, EC 3.6.1.11, 3.6.1.40). Catalysed by exopolyphosphatase / guanosine-5'-triphosphate,3'-diphosphate pyrophosphatase: Syncc9902_1739.
Guanosine 3',5'-bis(diphosphate) <=> GDP. Guanosine 3',5'-bis(diphosphate) + H2O <=> GDP + Diphosphate (R00336, EC 3.1.7.2). Catalysed by GTP diphosphokinase / guanosine-3',5'-bis(diphosphate) 3'-diphosphatase: Syncc9902_2139.
GDP <=> GTP. GTP + Pyruvate <=> GDP + Phosphoenolpyruvate (R00430, EC 2.7.1.40). Catalysed by pyruvate kinase: Syncc9902_1063.
GTP <=> 3',5'-Cyclic GMP. GTP <=> 3',5'-Cyclic GMP + Diphosphate (R00434, EC 4.6.1.1). Catalysed by adenylate cyclase: Syncc9902_0285.
Guanine <=> GMP. GMP + Diphosphate <=> Guanine + 5-Phospho-alpha-D-ribose 1-diphosphate (R01229, EC 2.4.2.22). Catalysed by xanthine phosphoribosyltransferase: Syncc9902_1704.
Xanthine <=> Xanthosine 5'-phosphate. Xanthosine 5'-phosphate + Diphosphate <=> Xanthine + 5-Phospho-alpha-D-ribose 1-diphosphate (R02142, EC 2.4.2.22). Catalysed by xanthine phosphoribosyltransferase: Syncc9902_1704.
Xanthosine 5'-phosphate <=> Xanthosine. Xanthosine 5'-phosphate + H2O <=> Xanthosine + Orthophosphate (R02719, EC 3.1.3.5). Catalysed by 5'/3'-nucleotidase: Syncc9902_1499.
GTP <=> dGTP. dGTP + Thioredoxin disulfide + H2O <=> GTP + Thioredoxin (R02020, EC 1.17.4.2). Catalysed by ribonucleotide reductase, class II: Syncc9902_1200.
dGTP <=> dGMP. dGTP + H2O <=> dGMP + Diphosphate (R01855, EC 3.6.1.-). Catalysed by XTP/dITP diphosphohydrolase: Syncc9902_0256.
Deoxyguanosine <=> dGMP. dGMP + H2O <=> Deoxyguanosine + Orthophosphate (R01968, EC 3.1.3.5). Catalysed by 5'/3'-nucleotidase: Syncc9902_1499.
Tetrahydrofolate <=> 10-Formyltetrahydrofolate. 10-Formyltetrahydrofolate + H2O <=> Formate + Tetrahydrofolate (R00944, EC 3.5.1.10). Catalysed by formyltetrahydrofolate deformylase: Syncc9902_2300.
Folinic acid <=> 5,10-Methenyltetrahydrofolate. ATP + Folinic acid + H+ <=> ADP + Orthophosphate + 5,10-Methenyltetrahydrofolate (R02301, EC 6.3.3.2). Catalysed by 5-formyltetrahydrofolate cyclo-ligase: Syncc9902_0707.
Tetrahydrofolate <=> 10-Formyltetrahydrofolate. L-Methionyl-tRNA + 10-Formyltetrahydrofolate <=> Tetrahydrofolate + N-Formylmethionyl-tRNA (R03940, EC 2.1.2.9). Catalysed by methionyl-tRNA formyltransferase: Syncc9902_1168.
Tetrahydrofolate <=> 5,10-Methenyltetrahydrofolate. 5'-Phosphoribosylglycinamide + 5,10-Methenyltetrahydrofolate + H2O <=> 5'-Phosphoribosyl-N-formylglycinamide + Tetrahydrofolate (R04326, EC 2.1.2.2). Catalysed by phosphoribosylglycinamide formyltransferase 1: Syncc9902_1100.
L-Methionine <=> Methanethiol. O-Acetyl-L-homoserine + Methanethiol <=> L-Methionine + Acetate (R00651, EC 2.5.1.49). Catalysed by O-acetylhomoserine (thiol)-lyase: Syncc9902_0856.
Sulfate <=> Adenylyl sulfate. ADP + Sulfate <=> Orthophosphate + Adenylyl sulfate (R00530, EC 2.7.7.5). Catalysed by sulfate adenylyltransferase (ADP) / ATP adenylyltransferase: Syncc9902_1129.
Adenylyl sulfate <=> P1,P4-Bis(5'-adenosyl)tetraphosphate. Adenylyl sulfate + ATP <=> Sulfate + P1,P4-Bis(5'-adenosyl)tetraphosphate (R01618, EC 2.7.7.53). Catalysed by sulfate adenylyltransferase (ADP) / ATP adenylyltransferase: Syncc9902_1129.
Adenosine <=> Adenine. Adenosine + Orthophosphate <=> Adenine + alpha-D-Ribose 1-phosphate (R01561, EC 2.4.2.1). Catalysed by purine-nucleoside/S-methyl-5'-thioadenosine phosphorylase / adenosine deaminase: Syncc9902_1639.
AMP <=> Adenine. AMP + Diphosphate <=> Adenine + 5-Phospho-alpha-D-ribose 1-diphosphate (R00190, EC 2.4.2.7). Catalysed by adenine phosphoribosyltransferase: Syncc9902_0821.
P1,P4-Bis(5'-adenosyl)tetraphosphate <=> ADP. ADP + ATP <=> Orthophosphate + P1,P4-Bis(5'-adenosyl)tetraphosphate (R00126, EC 2.7.7.53). Catalysed by sulfate adenylyltransferase (ADP) / ATP adenylyltransferase: Syncc9902_1129.
ATP <=> 3',5'-Cyclic AMP. ATP <=> 3',5'-Cyclic AMP + Diphosphate (R00089, EC 4.6.1.1). Catalysed by adenylate cyclase: Syncc9902_0285.
ATP <=> dATP. dATP + Thioredoxin disulfide + H2O <=> ATP + Thioredoxin (R02014, EC 1.17.4.2). Catalysed by ribonucleotide reductase, class II: Syncc9902_1200.
dATP <=> dADP. dATP + Pyruvate <=> dADP + Phosphoenolpyruvate (R01138, EC 2.7.1.40). Catalysed by pyruvate kinase: Syncc9902_1063.
dADP <=> dAMP. ATP + dAMP <=> ADP + dADP (R01547, EC 2.7.4.3). Catalysed by adenylate kinase: Syncc9902_1974.
dAMP <=> Deoxyadenosine. dAMP + H2O <=> Deoxyadenosine + Orthophosphate (R02088, EC 3.1.3.5). Catalysed by 5'/3'-nucleotidase: Syncc9902_1499.
Cob(I)yrinate a,c diamide <=> Adenosyl cobyrinate a,c diamide. Cob(I)yrinate a,c diamide + ATP <=> Adenosyl cobyrinate a,c diamide + Triphosphate (R05220, EC 2.5.1.17). Catalysed by cob(I)alamin adenosyltransferase: Syncc9902_2073; cob(I)alamin adenosyltransferase: Syncc9902_1646, Syncc9902_1938.
Phytyl diphosphate <=> Geranylgeranyl diphosphate. Geranylgeranyl diphosphate + 3 H+ + 3 NADPH <=> Phytyl diphosphate + 3 NADP+ (R02063, EC 1.3.1.83). Catalysed by geranylgeranyl diphosphate/geranylgeranyl-bacteriochlorophyllide a reductase: Syncc9902_1239.
1-(5'-Phosphoribosyl)-5-amino-4-imidazolecarboxamide <=> 5-Amino-4-imidazolecarboxyamide. 1-(5'-Phosphoribosyl)-5-amino-4-imidazolecarboxamide + Diphosphate <=> 5-Amino-4-imidazolecarboxyamide + 5-Phospho-alpha-D-ribose 1-diphosphate (R04378, EC 2.4.2.7). Catalysed by adenine phosphoribosyltransferase: Syncc9902_0821.
Dimethylallyl diphosphate <=> tRNA containing 6-isopentenyladenosine. Dimethylallyl diphosphate + tRNA adenine <=> Diphosphate + tRNA containing 6-isopentenyladenosine (R01122, EC 2.5.1.75). Catalysed by tRNA dimethylallyltransferase: Syncc9902_0132.
3-Methyl-2-oxobutanoic acid <=> L-Valine. L-Valine + H2O + NAD+ <=> 3-Methyl-2-oxobutanoic acid + Ammonia + NADH + H+ (R01434, EC 1.4.1.9). Catalysed by leucine dehydrogenase: Syncc9902_0253.
(S)-3-Methyl-2-oxopentanoic acid <=> L-Isoleucine. L-Isoleucine + NAD+ + H2O <=> (S)-3-Methyl-2-oxopentanoic acid + Ammonia + NADH + H+ (R02196, EC 1.4.1.9). Catalysed by leucine dehydrogenase: Syncc9902_0253.
D-Fructose <=> D-Fructose 6-phosphate. ATP + D-Fructose <=> ADP + D-Fructose 6-phosphate (R00760, EC 2.7.1.4). Catalysed by fructokinase: Syncc9902_0144.
D-Fructose 1-phosphate <=> Glycerone phosphate. D-Fructose 1-phosphate <=> Glycerone phosphate + D-Glyceraldehyde (R02568, EC 4.1.2.13). Catalysed by fructose-bisphosphate aldolase, class I: Syncc9902_0796; fructose-bisphosphate aldolase, class II: Syncc9902_0797.
beta-D-Glucose <=> beta-D-Glucose 6-phosphate. ATP + beta-D-Glucose <=> ADP + beta-D-Glucose 6-phosphate (R01600, EC 2.7.1.2). Catalysed by glucokinase: Syncc9902_0933; glucokinase: Syncc9902_0926.
CTP <=> CMP. CTP + H2O <=> CMP + Diphosphate (R00515, EC 3.6.1.-). Catalysed by nucleoside triphosphate pyrophosphatase: Syncc9902_1594.
CMP <=> Cytidine. CMP + H2O <=> Cytidine + Orthophosphate (R00511, EC 3.1.3.5). Catalysed by 5'/3'-nucleotidase: Syncc9902_1499.
Uracil <=> Cytosine. Cytosine + H2O <=> Uracil + Ammonia (R00974, EC 3.5.4.1). Catalysed by cytosine/creatinine deaminase: Syncc9902_1538.
CMP <=> Cytidine. ATP + Cytidine <=> ADP + CMP (R00513, EC 2.7.1.48). Catalysed by uridine kinase: Syncc9902_1007.
CMP <=> Cytidine. UTP + Cytidine <=> UDP + CMP (R00516). Catalysed by uridine kinase: Syncc9902_1007.
CMP <=> Cytidine. GTP + Cytidine <=> GDP + CMP (R00517, EC 2.7.1.48). Catalysed by uridine kinase: Syncc9902_1007.
CMP <=> Cytidine. dATP + Cytidine <=> dADP + CMP (R01548). Catalysed by uridine kinase: Syncc9902_1007.
CMP <=> Cytidine. dGTP + Cytidine <=> dGDP + CMP (R02091). Catalysed by uridine kinase: Syncc9902_1007.
CMP <=> Cytidine. dCTP + Cytidine <=> dCDP + CMP (R02371). Catalysed by uridine kinase: Syncc9902_1007.
CMP <=> Cytidine. dUTP + Cytidine <=> dUDP + CMP (R02372). Catalysed by uridine kinase: Syncc9902_1007.
CDP <=> CMP. ATP + CMP <=> ADP + CDP (R00512, EC 2.7.4.25). Catalysed by pantoate ligase / CMP/dCMP kinase: Syncc9902_1914.
CTP <=> dCTP. dCTP + Thioredoxin disulfide + H2O <=> CTP + Thioredoxin (R02022, EC 1.17.4.2). Catalysed by ribonucleotide reductase, class II: Syncc9902_1200.
dCTP <=> dUTP. dCTP + H2O <=> dUTP + Ammonia (R02325, EC 3.5.4.13). Catalysed by dCTP deaminase: Syncc9902_2072.
dUTP <=> UTP. dUTP + Thioredoxin disulfide + H2O <=> UTP + Thioredoxin (R02023, EC 1.17.4.2). Catalysed by ribonucleotide reductase, class II: Syncc9902_1200.
dUDP <=> dUMP. ATP + dUMP <=> ADP + dUDP (R02098, EC 2.7.4.9). Catalysed by dTMP kinase: Syncc9902_0312.
L-Serine <=> 5,10-Methylenetetrahydromethanopterin. L-Serine + 5,6,7,8-Tetrahydromethanopterin <=> 5,10-Methylenetetrahydromethanopterin + Glycine + H2O (R09099, EC 2.1.2.1). Catalysed by glycine hydroxymethyltransferase: Syncc9902_2091.
Uroporphyrinogen I <=> Coproporphyrinogen I. Uroporphyrinogen I <=> Coproporphyrinogen I + 4 CO2 (R04972, EC 4.1.1.37). Catalysed by uroporphyrinogen decarboxylase: Syncc9902_0918.
Protoporphyrin <=> Magnesium protoporphyrin. ATP + Protoporphyrin + Magnesium cation + H2O <=> ADP + Orthophosphate + Magnesium protoporphyrin + 2 H+ (R03877, EC 6.6.1.1). Catalysed by magnesium chelatase subunit H: Syncc9902_0827; magnesium chelatase subunit D: Syncc9902_0236; magnesium chelatase subunit I: Syncc9902_0713.
Magnesium protoporphyrin <=> Magnesium protoporphyrin monomethyl ester. S-Adenosyl-L-methionine + Magnesium protoporphyrin <=> S-Adenosyl-L-homocysteine + Magnesium protoporphyrin monomethyl ester (R04237, EC 2.1.1.11). Catalysed by magnesium-protoporphyrin O-methyltransferase: Syncc9902_2105.
Links NADPH + Magnesium protoporphyrin monomethyl ester and NADP+ + Divinylprotochlorophyllide. Magnesium protoporphyrin monomethyl ester + 3 NADPH + 3 H+ + 3 Oxygen <=> Divinylprotochlorophyllide + 3 NADP+ + 5 H2O (R10068, EC 1.14.13.81). Catalysed by magnesium-protoporphyrin IX monomethyl ester (oxidative) cyclase: Syncc9902_1165.
Protochlorophyllide <=> Chlorophyllide. Chlorophyllide + NADP+ <=> Protochlorophyllide + NADPH + H+ (R03845, EC 1.3.1.33). Catalysed by protochlorophyllide reductase: Syncc9902_1216, Syncc9902_1623, Syncc9902_2219.
Chlorophyllide <=> Chlorophyll a. Chlorophyllide + Phytyl diphosphate <=> Chlorophyll a + Diphosphate (R06284, EC 2.5.1.62). Catalysed by chlorophyll/bacteriochlorophyll a synthase: Syncc9902_1573.
Protochlorophyllide <=> Chlorophyllide. Chlorophyllide + Oxidized ferredoxin + 2 ADP + 2 Orthophosphate <=> Protochlorophyllide + Reduced ferredoxin + 2 ATP + 2 H2O (R06282, EC 1.3.7.7). Catalysed by light-independent protochlorophyllide reductase subunit L: Syncc9902_1621; light-independent protochlorophyllide reductase subunit N: Syncc9902_1619; light-independent protochlorophyllide reductase subunit B: Syncc9902_1620.
Divinylprotochlorophyllide <=> Protochlorophyllide. Divinylprotochlorophyllide + NADPH + H+ <=> Protochlorophyllide + NADP+ (R06896, EC 1.3.1.75). Catalysed by divinyl chlorophyllide a 8-vinyl-reductase: Syncc9902_1374.
Heme <=> Heme O. Heme + H2O + trans,trans-Farnesyl diphosphate <=> Heme O + Diphosphate (R07411, EC 2.5.1.141). Catalysed by heme o synthase: Syncc9902_1752.
Heme O <=> Heme A. Heme O + H2O + 2 Acceptor <=> Heme A + 2 Reduced acceptor (R07412, EC 1.17.99.9). Catalysed by heme a synthase: Syncc9902_1753.
Heme <=> Biliverdin. Heme + 6 Reduced ferredoxin + 3 Oxygen + 6 H+ <=> Biliverdin + Fe2+ + CO + 6 Oxidized ferredoxin + 3 H2O (R11579, EC 1.14.15.20). Catalysed by heme oxygenase (biliverdin-producing, ferredoxin): Syncc9902_0196.
L-Proline <=> Hydroxyproline. L-Proline + 2-Oxoglutarate + Oxygen <=> Hydroxyproline + Succinate + CO2 (R01252, EC 1.14.11.2). Catalysed by prolyl 4-hydroxylase: Syncc9902_2168.
Hydroxyproline <=> L-1-Pyrroline-3-hydroxy-5-carboxylate. Hydroxyproline + NAD+ <=> L-1-Pyrroline-3-hydroxy-5-carboxylate + NADH + H+ (R03291, EC 1.5.1.2). Catalysed by pyrroline-5-carboxylate reductase: Syncc9902_0649.
Hydroxyproline <=> L-1-Pyrroline-3-hydroxy-5-carboxylate. Hydroxyproline + NADP+ <=> L-1-Pyrroline-3-hydroxy-5-carboxylate + NADPH + H+ (R03293, EC 1.5.1.2). Catalysed by pyrroline-5-carboxylate reductase: Syncc9902_0649.
alpha-D-Ribose 1-phosphate <=> D-Ribose 5-phosphate (R01057, EC 5.4.2.2). Catalysed by phosphoglucomutase: Syncc9902_0392.
UMP <=> UTP. UTP + H2O <=> UMP + Diphosphate (R00662, EC 3.6.1.-). Catalysed by nucleoside triphosphate pyrophosphatase: Syncc9902_1594.
UMP <=> Uridine. UMP + H2O <=> Uridine + Orthophosphate (R00963, EC 3.1.3.5). Catalysed by 5'/3'-nucleotidase: Syncc9902_1499.
UMP <=> Uracil. UMP + Diphosphate <=> Uracil + 5-Phospho-alpha-D-ribose 1-diphosphate (R00966, EC 2.4.2.9). Catalysed by uracil phosphoribosyltransferase: Syncc9902_1220; pyrimidine operon attenuation protein / uracil phosphoribosyltransferase: Syncc9902_0514.
UMP <=> Uridine. UTP + Uridine <=> UDP + UMP (R00967). Catalysed by uridine kinase: Syncc9902_1007.
UMP <=> Uridine. GTP + Uridine <=> GDP + UMP (R00968, EC 2.7.1.48). Catalysed by uridine kinase: Syncc9902_1007.
UMP <=> Uridine. ITP + Uridine <=> IDP + UMP (R00970). Catalysed by uridine kinase: Syncc9902_1007.
UMP <=> Uridine. dGTP + Uridine <=> dGDP + UMP (R01880). Catalysed by uridine kinase: Syncc9902_1007.
UMP <=> Uridine. dTTP + Uridine <=> dTDP + UMP (R02097). Catalysed by uridine kinase: Syncc9902_1007.
UMP <=> Uridine. dCTP + Uridine <=> dCDP + UMP (R02327). Catalysed by uridine kinase: Syncc9902_1007.
UMP <=> Uridine. dUTP + Uridine <=> dUDP + UMP (R02332). Catalysed by uridine kinase: Syncc9902_1007.
Thiamin diphosphate <=> Thiamin monophosphate. Thiamin diphosphate + H2O <=> Thiamin monophosphate + Orthophosphate (R00615, EC 3.6.1.-). Catalysed by ribosome biogenesis GTPase / thiamine phosphate phosphatase: Syncc9902_0022.
Thiamin diphosphate <=> Thiamin triphosphate. Thiamin diphosphate + ADP <=> Thiamin triphosphate + AMP (R11319, EC 2.7.4.3). Catalysed by adenylate kinase: Syncc9902_1974.
Inositol 1-phosphate <=> myo-Inositol. Inositol 1-phosphate + H2O <=> myo-Inositol + Orthophosphate (R01185, EC 3.1.3.25). Catalysed by myo-inositol-1(or 4)-monophosphatase: Syncc9902_1086.
2-Polyprenyl-6-methoxyphenol <=> 2-Polyprenyl-6-methoxy-1,4-benzoquinone. 2-Polyprenyl-6-methoxyphenol + Oxygen <=> 2-Polyprenyl-6-methoxy-1,4-benzoquinone + H2O (R08773, EC 1.14.13.-). Catalysed by 2-octaprenyl-6-methoxyphenol hydroxylase: Syncc9902_0823.
meso-2,6-Diaminoheptanedioate <=> UDP-N-acetylmuramoyl-L-alanyl-gamma-D-glutamyl-meso-2,6-diaminopimelate. ATP + UDP-N-acetylmuramoyl-L-alanyl-D-glutamate + meso-2,6-Diaminoheptanedioate <=> ADP + Orthophosphate + UDP-N-acetylmuramoyl-L-alanyl-gamma-D-glutamyl-meso-2,6-diaminopimelate (R02788, EC 6.3.2.13). Catalysed by UDP-N-acetylmuramoyl-L-alanyl-D-glutamate--2,6-diaminopimelate ligase: Syncc9902_1587.
UDP-N-acetylmuramoyl-L-alanyl-gamma-D-glutamyl-meso-2,6-diaminopimelate <=> UDP-N-acetylmuramoyl-L-alanyl-D-glutamyl-6-carboxy-L-lysyl-D-alanyl-D-alanine. ATP + UDP-N-acetylmuramoyl-L-alanyl-gamma-D-glutamyl-meso-2,6-diaminopimelate + D-Alanyl-D-alanine <=> ADP + Orthophosphate + UDP-N-acetylmuramoyl-L-alanyl-D-glutamyl-6-carboxy-L-lysyl-D-alanyl-D-alanine (R04617, EC 6.3.2.10). Catalysed by UDP-N-acetylmuramoyl-tripeptide--D-alanyl-D-alanine ligase: Syncc9902_1329.
UDP-N-acetylmuramoyl-L-alanyl-D-glutamyl-6-carboxy-L-lysyl-D-alanyl-D-alanine <=> Undecaprenyl-diphospho-N-acetylmuramoyl-L-alanyl-D-glutamyl-meso-2,6-diaminopimeloyl-D-alanyl-D-alanine. UDP-N-acetylmuramoyl-L-alanyl-D-glutamyl-6-carboxy-L-lysyl-D-alanyl-D-alanine + di-trans,poly-cis-Undecaprenyl phosphate <=> UMP + Undecaprenyl-diphospho-N-acetylmuramoyl-L-alanyl-D-glutamyl-meso-2,6-diaminopimeloyl-D-alanyl-D-alanine (R05630, EC 2.7.8.13). Catalysed by phospho-N-acetylmuramoyl-pentapeptide-transferase: Syncc9902_2311.
Undecaprenyl-diphospho-N-acetylmuramoyl-L-alanyl-D-glutamyl-meso-2,6-diaminopimeloyl-D-alanyl-D-alanine <=> Undecaprenyl-diphospho-N-acetylmuramoyl-(N-acetylglucosamine)-L-alanyl-D-glutamyl-meso-2,6-diaminopimeloyl-D-alanyl-D-alanine. Undecaprenyl-diphospho-N-acetylmuramoyl-L-alanyl-D-glutamyl-meso-2,6-diaminopimeloyl-D-alanyl-D-alanine + UDP-N-acetyl-alpha-D-glucosamine <=> Undecaprenyl-diphospho-N-acetylmuramoyl-(N-acetylglucosamine)-L-alanyl-D-glutamyl-meso-2,6-diaminopimeloyl-D-alanyl-D-alanine + UDP (R05032, EC 2.4.1.227). Catalysed by UDP-N-acetylglucosamine--N-acetylmuramyl-(pentapeptide) pyrophosphoryl-undecaprenol N-acetylglucosamine transferase: Syncc9902_2147.
Sucrose <=> D-Glucose 1-phosphate. Sucrose + Orthophosphate <=> D-Fructose + D-Glucose 1-phosphate (R00803, EC 2.4.1.7). Catalysed by sucrose phosphorylase: Syncc9902_2243.
Cellobiose <=> D-Glucose. Cellobiose + H2O <=> 2 D-Glucose (R00306, EC 3.2.1.21). Catalysed by beta-glucosidase: Syncc9902_0340.
Cellodextrin <=> Cellobiose. Cellodextrin + (n-2) H2O <=> (n-2) D-Glucose + Cellobiose (R02887, EC 3.2.1.21). Catalysed by beta-glucosidase: Syncc9902_0340.
beta-D-Glucoside <=> D-Glucose. beta-D-Glucoside + H2O <=> D-Glucose + ROH (R03527, EC 3.2.1.21). Catalysed by beta-glucosidase: Syncc9902_0340.
D-Glucuronolactone <=> D-Glucarate. D-Glucuronolactone + NAD+ + 2 H2O <=> D-Glucarate + NADH + H+ (R02957, EC 1.2.1.3). Catalysed by aldehyde dehydrogenase (NAD+): Syncc9902_1838.
O-Succinyl-L-homoserine <=> 2-Oxobutanoate. O-Succinyl-L-homoserine + H2O <=> 2-Oxobutanoate + Succinate + Ammonia (R00999, EC 2.5.1.48). Catalysed by cystathionine gamma-synthase: Syncc9902_0665.
O-Succinyl-L-homoserine <=> L-Homocysteine. O-Succinyl-L-homoserine + Hydrogen sulfide <=> L-Homocysteine + Succinate (R01288, EC 2.5.1.48). Catalysed by cystathionine gamma-synthase: Syncc9902_0665.
Indole-3-acetaldehyde <=> Indole-3-acetate. Indole-3-acetaldehyde + NAD+ + H2O <=> Indole-3-acetate + NADH + H+ (R02678, EC 1.2.1.3). Catalysed by aldehyde dehydrogenase (NAD+): Syncc9902_1838.
Nicotinate D-ribonucleotide <=> Nicotinate D-ribonucleoside. Nicotinate D-ribonucleotide + H2O <=> Nicotinate D-ribonucleoside + Orthophosphate (R03346, EC 3.1.3.5). Catalysed by 5'/3'-nucleotidase: Syncc9902_1499.
NAD+ <=> NADP+. ATP + NAD+ <=> ADP + NADP+ (R00104, EC 2.7.1.23). Catalysed by NAD+ kinase: Syncc9902_0284, Syncc9902_1495.
NAD+ <=> NADP+. NADPH + NAD+ + H+ <=> NADP+ + NADH + H+ (R13176, EC 7.1.1.1). Catalysed by proton-translocating NAD(P)+ transhydrogenase subunit alpha: Syncc9902_0684, Syncc9902_0685; proton-translocating NAD(P)+ transhydrogenase subunit beta: Syncc9902_0686.
dGDP <=> dGTP. dGTP + Pyruvate <=> dGDP + Phosphoenolpyruvate (R01858, EC 2.7.1.40). Catalysed by pyruvate kinase: Syncc9902_1063.
dGDP <=> dGMP. ATP + dGMP <=> ADP + dGDP (R02090, EC 2.7.4.8). Catalysed by guanylate kinase: Syncc9902_1730.
dCDP <=> dCMP. ATP + dCMP <=> ADP + dCDP (R01665, EC 2.7.4.25). Catalysed by pantoate ligase / CMP/dCMP kinase: Syncc9902_1914.
4-Methyl-2-oxopentanoate <=> L-Leucine. L-Leucine + H2O + NAD+ <=> 4-Methyl-2-oxopentanoate + Ammonia + NADH + H+ (R01088, EC 1.4.1.9). Catalysed by leucine dehydrogenase: Syncc9902_0253.
2-(alpha-D-Mannosyl)-3-phosphoglycerate <=> 2-O-(alpha-D-Mannosyl)-D-glycerate. 2-(alpha-D-Mannosyl)-3-phosphoglycerate + H2O <=> 2-O-(alpha-D-Mannosyl)-D-glycerate + Orthophosphate (R05790, EC 3.1.3.70). Catalysed by mannosyl-3-phosphoglycerate phosphatase: Syncc9902_2242.
L-Alanine <=> D-Alanine (R00401, EC 5.1.1.1). Catalysed by alanine racemase: Syncc9902_1986.
Indole <=> L-Tryptophan. L-Serine + Indole <=> L-Tryptophan + H2O (R00674, EC 4.2.1.20). Catalysed by tryptophan synthase alpha chain: Syncc9902_0896; tryptophan synthase beta chain: Syncc9902_2098.
Pyridoxal phosphate <=> Pyridoxamine phosphate. Pyridoxamine phosphate + H2O + Oxygen <=> Pyridoxal phosphate + Ammonia + Hydrogen peroxide (R00277, EC 1.4.3.5). Catalysed by pyridoxamine 5'-phosphate oxidase: Syncc9902_1458.
O-Phospho-L-serine <=> L-Cysteine. O-Phospho-L-serine + Hydrogen sulfide <=> L-Cysteine + Orthophosphate (R07274, EC 2.5.1.47). Catalysed by cysteine synthase: Syncc9902_0325, Syncc9902_0664.
dTTP <=> dTMP. dTTP + H2O <=> dTMP + Diphosphate (R11323, EC 3.6.1.-). Catalysed by nucleoside triphosphate pyrophosphatase: Syncc9902_1594.
Thymidine <=> dTMP. dTMP + H2O <=> Thymidine + Orthophosphate (R01569, EC 3.1.3.5). Catalysed by 5'/3'-nucleotidase: Syncc9902_1499.
7,8-Diaminononanoate <=> 8-Amino-7-(carboxyamino)nonanoate. 7,8-Diaminononanoate + CO2 <=> 8-Amino-7-(carboxyamino)nonanoate (R12933, EC 6.3.3.3). Catalysed by dethiobiotin synthetase: Syncc9902_0621.
Biotin <=> Biotinyl-5'-AMP. ATP + Biotin <=> Diphosphate + Biotinyl-5'-AMP (R01074, EC 6.3.4.15). Catalysed by BirA family transcriptional regulator, biotin operon repressor / biotin---[acetyl-CoA-carboxylase] ligase: Syncc9902_1773.
Biotinyl-5'-AMP <=> Holo-[carboxylase]. Biotinyl-5'-AMP + Apo-[carboxylase] <=> AMP + Holo-[carboxylase] (R05145, EC 6.3.4.15). Catalysed by BirA family transcriptional regulator, biotin operon repressor / biotin---[acetyl-CoA-carboxylase] ligase: Syncc9902_1773.
Urea <=> HCO3-. Urea + 2 H2O <=> HCO3- + 2 Ammonia (R13420, EC 3.5.1.5). Catalysed by urease subunit alpha: Syncc9902_2257; urease subunit beta: Syncc9902_2256; urease subunit gamma: Syncc9902_2255.
HCO3- <=> CO2. HCO3- + H+ <=> CO2 + H2O (R10092, EC 4.2.1.1). Catalysed by carbonic anhydrase: Syncc9902_2275.
Starch <=> Dextrin. Starch <=> Dextrin + Maltose (R02112, EC 3.2.1.1, 3.2.1.133). Catalysed by cyclomaltodextrinase / maltogenic alpha-amylase / neopullulanase: Syncc9902_1834; maltose alpha-D-glucosyltransferase / alpha-amylase: Syncc9902_1837.
Cyclomaltodextrin <=> Maltodextrin. Cyclomaltodextrin + H2O <=> Maltodextrin (R03122, EC 3.2.1.54). Catalysed by cyclomaltodextrinase / maltogenic alpha-amylase / neopullulanase: Syncc9902_1834.
Maltodextrin <=> Maltose. Maltodextrin + H2O <=> Maltose (R11262, EC 3.2.1.1, 3.2.1.133). Catalysed by cyclomaltodextrinase / maltogenic alpha-amylase / neopullulanase: Syncc9902_1834; maltose alpha-D-glucosyltransferase / alpha-amylase: Syncc9902_1837.
Maltose <=> alpha,alpha-Trehalose (R01557, EC 5.4.99.16). Catalysed by maltose alpha-D-glucosyltransferase / alpha-amylase: Syncc9902_1837.
Maltose <=> D-Glucose. Amylose + n D-Glucose <=> n Maltose (R05196, EC 2.4.1.25). Catalysed by 4-alpha-glucanotransferase: Syncc9902_1375.
4a-Hydroxytetrahydrobiopterin <=> Dihydrobiopterin. 4a-Hydroxytetrahydrobiopterin <=> Dihydrobiopterin + H2O (R04734, EC 4.2.1.96). Catalysed by 4a-hydroxytetrahydrobiopterin dehydratase: Syncc9902_1356, Syncc9902_1689.
Naringenin <=> Naringenin 7-O-beta-D-glucoside. Naringenin 7-O-beta-D-glucoside + H2O <=> Naringenin + beta-D-Glucose (R13081, EC 3.2.1.21). Catalysed by beta-glucosidase: Syncc9902_0340.
(S)-4-Hydroxymandelonitrile <=> Dhurrin. Dhurrin + H2O <=> (S)-4-Hydroxymandelonitrile + beta-D-Glucose (R10035, EC 3.2.1.21). Catalysed by beta-glucosidase: Syncc9902_0340.
